16bestgem Thalassiosira pseudonana: L-alanine degradation II (to D-lactate)
Organism: Thalassiosira pseudonana
3 reactions and 10 genes.

reaction | equation | compartment | EC | gene rule | PMID
DLACTDEHYDROGNAD-RXN: D-lactate dehydrogenase | (R)-lactate + NAD+ ⇌ pyruvate + NADH + H+ | cytosol | - | (THAPSDRAFT_35764) or (THAPSDRAFT_33104) or (THAPSDRAFT_268453) or (THAPSDRAFT_31069) or (THAPSDRAFT_35871) or (THAPSDRAFT_42965) | -
ALANINE-AMINOTRANSFERASE-RXN: alanine aminotransferase | 2-oxoglutarate + L-alanine ⇌ L-glutamate + pyruvate | cytosol | - | (THAPSDRAFT_412 and THAPS_35402) or (THAPSDRAFT_412) or (THAPS_35402) | -
GLUTAMATE-DEHYDROGENASE-RXN: glutamate dehydrogenase | H2O + L-glutamate + NAD+ ⇌ 2-oxoglutarate + ammonium + NADH + H+ | cytosol | - | (THAPSDRAFT_268335) or (THAPSDRAFT_26192) | -

Genes: THAPSDRAFT_412, THAPS_35402, THAPSDRAFT_35764, THAPSDRAFT_33104, THAPSDRAFT_268453, THAPSDRAFT_31069, THAPSDRAFT_35871, THAPSDRAFT_42965, THAPSDRAFT_268335, THAPSDRAFT_26192